Pathway: Glycolysis / Gluconeogenesis - Brucella suis bv. 2 PT09143
KEGG pathway bsup00010
Organism: Brucella suis bv. 2 PT09143 (Prokaryotes > Bacteria > Alphaproteobacteria > Brucella)
The steps and any description are KEGG's general ones. This genome's genes are matched to them by orthology.
Class: Metabolism > Carbohydrate metabolism

Gluconeogenesis, oxaloacetate => fructose-6P (module M00003, complete in this genome)
1. Oxaloacetate => Phosphoenolpyruvate. ATP + Oxaloacetate <=> ADP + Phosphoenolpyruvate + CO2 (R00341, EC 4.1.1.49). Catalysed by phosphoenolpyruvate carboxykinase (ATP): BSPT1_I1904.
2. Phosphoenolpyruvate <=> 2-Phospho-D-glycerate. 2-Phospho-D-glycerate <=> Phosphoenolpyruvate + H2O (R00658, EC 4.2.1.11). Catalysed by enolase 1/2/3: BSPT1_I0576.
3. 2-Phospho-D-glycerate <=> 3-Phospho-D-glycerate (R01518, EC 5.4.2.11). Catalysed by 2,3-bisphosphoglycerate-dependent phosphoglycerate mutase: BSPT1_II1003.
4. 3-Phospho-D-glycerate <=> 3-Phospho-D-glyceroyl phosphate. ATP + 3-Phospho-D-glycerate <=> ADP + 3-Phospho-D-glyceroyl phosphate (R01512, EC 2.7.2.3). Catalysed by phosphoglycerate kinase: BSPT1_II1164.
5. 3-Phospho-D-glyceroyl phosphate <=> D-Glyceraldehyde 3-phosphate. D-Glyceraldehyde 3-phosphate + Orthophosphate + NAD+ <=> 3-Phospho-D-glyceroyl phosphate + NADH + H+ (R01061, EC 1.2.1.12). Catalysed by glyceraldehyde 3-phosphate dehydrogenase (phosphorylating): gap (BSPT1_II1163).
6. D-Glyceraldehyde 3-phosphate <=> Glycerone phosphate (R01015, EC 5.3.1.1). Catalysed by triosephosphate isomerase (TIM): tpiA (BSPT1_I0571).
7. Glycerone phosphate + D-Glyceraldehyde 3-phosphate <=> D-Fructose 1,6-bisphosphate. D-Fructose 1,6-bisphosphate <=> Glycerone phosphate + D-Glyceraldehyde 3-phosphate (R01068, EC 4.1.2.13). Catalysed by fructose-bisphosphate aldolase, class II: fba (BSPT1_II0813).
8. D-Fructose 1,6-bisphosphate => D-Fructose 6-phosphate. D-Fructose 1,6-bisphosphate + H2O <=> D-Fructose 6-phosphate + Orthophosphate (R00762, EC 3.1.3.11). Catalysed by fructose-1,6-bisphosphatase I: BSPT1_II0814; fructose-1,6-bisphosphatase II / sedoheptulose-1,7-bisphosphatase: glpX (BSPT1_I0431).

Pyruvate oxidation, pyruvate => acetyl-CoA (module M00307, complete in this genome)
1. Pyruvate + Thiamin diphosphate => 2-(alpha-Hydroxyethyl)thiamine diphosphate. Pyruvate + Thiamin diphosphate <=> 2-(alpha-Hydroxyethyl)thiamine diphosphate + CO2 (R00014, EC 1.2.4.1). Catalysed by pyruvate dehydrogenase E1 component subunit alpha: BSPT1_I0579; pyruvate dehydrogenase E1 component subunit beta: BSPT1_I0580.
2. 2-(alpha-Hydroxyethyl)thiamine diphosphate + Enzyme N6-(lipoyl)lysine <=> [Dihydrolipoyllysine-residue acetyltransferase] S-acetyldihydrolipoyllysine + Thiamin diphosphate (R03270, EC 1.2.4.1). Catalysed by pyruvate dehydrogenase E1 component subunit alpha: BSPT1_I0579; pyruvate dehydrogenase E1 component subunit beta: BSPT1_I0580.
3. [Dihydrolipoyllysine-residue acetyltransferase] S-acetyldihydrolipoyllysine <=> Acetyl-CoA + Enzyme N6-(dihydrolipoyl)lysine. Acetyl-CoA + Enzyme N6-(dihydrolipoyl)lysine <=> CoA + [Dihydrolipoyllysine-residue acetyltransferase] S-acetyldihydrolipoyllysine (R02569, EC 2.3.1.12). Catalysed by pyruvate dehydrogenase E2 component (dihydrolipoyllysine-residue acetyltransferase): aceF (BSPT1_I0581), BSPT1_II0002.
Alternative to steps 1-3: Pyruvate => Acetyl-CoA. Pyruvate + CoA + NAD+ <=> Acetyl-CoA + CO2 + NADH + H+ (R00209, EC 1.2.1.104). Catalysed by pyruvate dehydrogenase E1 component subunit alpha: BSPT1_I0579; pyruvate dehydrogenase E1 component subunit beta: BSPT1_I0580; dihydrolipoyl dehydrogenase: lpdA-1 (BSPT1_I0582), lpdA-3 (BSPT1_II0479), lpdA (BSPT1_I1736); pyruvate dehydrogenase E2 component (dihydrolipoyllysine-residue acetyltransferase): aceF, BSPT1_II0002.
4. Enzyme N6-(dihydrolipoyl)lysine <=> Enzyme N6-(lipoyl)lysine. Enzyme N6-(dihydrolipoyl)lysine + NAD+ <=> Enzyme N6-(lipoyl)lysine + NADH + H+ (R07618, EC 1.8.1.4). Catalysed by dihydrolipoyl dehydrogenase: lpdA-1, lpdA-3, lpdA.

Glycolysis (Embden-Meyerhof pathway), glucose => pyruvate (module M00001, partly present)
1. alpha-D-Glucose => alpha-D-Glucose 6-phosphate. ATP + alpha-D-Glucose <=> ADP + alpha-D-Glucose 6-phosphate (R01786, EC 2.7.1.2). Catalysed by glucokinase: glk (BSPT1_II1000).
2. alpha-D-Glucose 6-phosphate <=> D-Fructose 6-phosphate (R13199, EC 5.3.1.9). Catalysed by glucose-6-phosphate isomerase: BSPT1_I0306.
3. D-Fructose 6-phosphate => D-Fructose 1,6-bisphosphate. Reaction R00756 or R05805. No gene is listed for this step.
4. D-Fructose 1,6-bisphosphate <=> Glycerone phosphate + D-Glyceraldehyde 3-phosphate. Reaction R01068 (fba), as in step 7 of module M00003.
5. Glycerone phosphate <=> D-Glyceraldehyde 3-phosphate. Reaction R01015 (tpiA), as in step 6 of module M00003.
6. D-Glyceraldehyde 3-phosphate <=> 3-Phospho-D-glyceroyl phosphate. Reaction R01061 (gap), as in step 5 of module M00003.
7. 3-Phospho-D-glyceroyl phosphate <=> 3-Phospho-D-glycerate. Reaction R01512 (BSPT1_II1164), as in step 4 of module M00003.
8. 3-Phospho-D-glycerate <=> 2-Phospho-D-glycerate. Reaction R01518 (BSPT1_II1003), as in step 3 of module M00003.
9. 2-Phospho-D-glycerate <=> Phosphoenolpyruvate. Reaction R00658 (BSPT1_I0576), as in step 2 of module M00003.
10. Phosphoenolpyruvate => Pyruvate. ATP + Pyruvate <=> ADP + Phosphoenolpyruvate (R00200, EC 2.7.1.40). Catalysed by pyruvate kinase: pyk (BSPT1_II1184).

Further reactions
alpha-D-Glucose <=> beta-D-Glucose (R01602, EC 5.1.3.3). Catalysed by aldose 1-epimerase: BSPT1_I0862.
beta-D-Glucose => beta-D-Glucose 6-phosphate. ATP + beta-D-Glucose <=> ADP + beta-D-Glucose 6-phosphate (R01600, EC 2.7.1.2). Catalysed by glucokinase: glk.
alpha-D-Glucose 6-phosphate <=> beta-D-Glucose 6-phosphate (R02739, EC 5.3.1.9). Catalysed by glucose-6-phosphate isomerase: BSPT1_I0306.
alpha-D-Glucose 6-phosphate <=> beta-D-Fructose 6-phosphate (R02740, EC 5.3.1.9). Catalysed by glucose-6-phosphate isomerase: BSPT1_I0306.
Pyruvate <=> Phosphoenolpyruvate. ATP + Pyruvate + Orthophosphate <=> AMP + Phosphoenolpyruvate + Diphosphate (R00206, EC 2.7.9.1). Catalysed by pyruvate, orthophosphate dikinase: ppdK (BSPT1_I1218).
Acetate => Acetyl-CoA. ATP + Acetate + CoA <=> AMP + Diphosphate + Acetyl-CoA (R00235, EC 6.2.1.1). Catalysed by acetyl-CoA synthetase: BSPT1_II0407, acsA (BSPT1_II1241).
Acetaldehyde <=> Acetate. Acetaldehyde + NAD+ + H2O <=> Acetate + NADH + H+ (R00710, EC 1.2.1.3). Catalysed by aldehyde dehydrogenase (NAD+): BSPT1_II0610, BSPT1_II0967.
Acetaldehyde <=> Acetate. Acetaldehyde + NADP+ + H2O <=> Acetate + NADPH + H+ (R00711, EC 1.2.1.-). Catalysed by aldehyde dehydrogenase: BSPT1_I0201.
Ethanol <=> Acetaldehyde. Ethanol + NAD+ <=> Acetaldehyde + NADH + H+ (R00754, EC 1.1.1.1). Catalysed by alcohol dehydrogenase: BSPT1_I0868, BSPT1_II0673, BSPT1_II0354; S-(hydroxymethyl)glutathione dehydrogenase / alcohol dehydrogenase: BSPT1_I0130; alcohol dehydrogenase, propanol-preferring: BSPT1_I0202, BSPT1_I0651.
D-Glucose 1-phosphate <=> alpha-D-Glucose 6-phosphate (R00959, EC 5.4.2.2). Catalysed by phosphoglucomutase: pgm (BSPT1_I0053).

Modules complete in this genome
Glycolysis, core module involving three-carbon compounds (M00002)
Gluconeogenesis, oxaloacetate => fructose-6P (M00003)
Pyruvate oxidation, pyruvate => acetyl-CoA (M00307)
